Fructose and mannose metabolism in Saccharophagus degradans (strain 2-40 / ATCC 43961 / DSM 17024)
Subsystem of Path2Models BMID000000141831, a genome-scale metabolic model of Saccharophagus degradans (strain 2-40 / ATCC 43961 / DSM 17024). It holds 19 reactions and 38 genes.
The model assigns no subsystems; reactions are grouped by the KEGG pathway of their KEGG reaction, so a group may be only a fragment of its pathway. Arrows are two-way because the pipeline did not curate directions.

reaction | equation | compartment | EC | gene rule | PMID
D-fructose-1,6-bisphosphate D-glyceraldehyde-3-phosphate-lyase (glycerone-phosphate-forming) | D-fructofuranose 1,6-bisphosphate(4-) ⇌ D-glyceraldehyde 3-phosphate + glycerone phosphate | intracellular | 4.1.2.13 | fbaA [Sde_1277] or fbaA [Sde_3279] or MetaCyc_GI2M_1295_MONOMER or MetaCyc_GI2M_3329_MONOMER | -
D-glyceraldehyde-3-phosphate aldose-ketose-isomerase | glycerone phosphate ⇌ D-glyceraldehyde 3-phosphate | intracellular | 5.3.1.1 | tpiA [Sde_0693] or tpiA [Sde_2717] or tpiA [Sde_3277] or MetaCyc_GI2M_664_MONOMER or MetaCyc_GI2M_2729_MONOMER or MetaCyc_GI2M_697_MONOMER or MetaCyc_GI2M_2764_MONOMER or MetaCyc_GI2M_3327_MONOMER | -
D-Fructose 1-phosphate D-glyceraldehyde-3-phosphate-lyase | D-glyceraldehyde + glycerone phosphate ⇌ D-fructofuranose 1-phosphate(2-) | intracellular | 4.1.2.13 | fbaA [Sde_1277] or fbaA [Sde_3279] or MetaCyc_GI2M_1295_MONOMER or MetaCyc_GI2M_3329_MONOMER | -
ATP:D-fructose-6-phosphate 1-phosphotransferase | H(+) + D-fructofuranose 1,6-bisphosphate(4-) + ADP ⇌ ATP + beta-D-fructofuranose 6-phosphate(2-) | intracellular | 2.7.1.11 | SDE_RS04940 [Sde_0935] or SDE_RS06700 [Sde_1278] or SDE_RS17160 [Sde_3278] or MetaCyc_GI2M_946_MONOMER | -
D-Fructose-1,6-bisphosphate 1-phosphohydrolase | H2O + D-fructofuranose 1,6-bisphosphate(4-) ⇌ beta-D-fructofuranose 6-phosphate(2-) + phosphate | intracellular | 3.1.3.11 | SDE_RS06700 [Sde_1278] or SDE_RS17160 [Sde_3278] or SDE_RS04940 [Sde_0935] or MetaCyc_GI2M_1296_MONOMER | -
ATP:D-fructose 6-phosphotransferase | H(+) + ADP + beta-D-fructofuranose 6-phosphate(2-) ⇌ beta-D-fructofuranose + ATP | intracellular | 2.7.1.1, 2.7.1.4 | SDE_RS13820 [Sde_2639] | -
alpha-D-Glucose aldose-ketose-isomerase | alpha-D-glucose ⇌ beta-D-fructofuranose | intracellular | 5.3.1.5 | xylA [Sde_2504] | -
D-mannose-6-phosphate aldose-ketose-isomerase | beta-D-fructofuranose 6-phosphate(2-) ⇌ D-mannopyranose 6-phosphate(2-) | intracellular | 5.3.1.8 | SDE_RS02745 [Sde_0505] or MetaCyc_GI2M_509_MONOMER | -
D-mannose 6-phosphate 1,6-phosphomutase | alpha-D-mannose 1-phosphate(2-) ⇌ D-mannopyranose 6-phosphate(2-) | intracellular | 5.4.2.8 | SDE_RS05270 [Sde_1001] or SDE_RS19205 [Sde_3676] or MetaCyc_GI2M_1012_MONOMER or MetaCyc_GI2M_3726_MONOMER | -
diphosphate:D-fructose-6-phosphate 1-phosphotransferase | H(+) + D-fructofuranose 1,6-bisphosphate(4-) + phosphate ⇌ diphosphate(3-) + beta-D-fructofuranose 6-phosphate(2-) | intracellular | 2.7.1.90 | SDE_RS04940 [Sde_0935] or SDE_RS06700 [Sde_1278] or SDE_RS17160 [Sde_3278] | -
GTP:alpha-D-mannose-1-phosphate guanylyltransferase | H(+) + GTP + alpha-D-mannose 1-phosphate(2-) ⇌ diphosphate(3-) + GDP-alpha-D-mannose | intracellular | 2.7.7.13 | SDE_RS11190 [Sde_2134] or MetaCyc_GI2M_2171_MONOMER | -
GDP-mannose 4,6-hydro-lyase (GDP-4-dehydro-6-deoxy-D-mannose-forming) | H2O + GDP-4-dehydro-6-deoxy-alpha-D-mannose(2-) ⇌ GDP-alpha-D-mannose | intracellular | 4.2.1.47 | gmd [Sde_2117] | -
GDP:D-mannose-1-phosphate guanylyltransferase | H(+) + GDP-alpha-D-mannose + phosphate ⇌ H(+) + GDP(2-) + alpha-D-mannose 1-phosphate(2-) | intracellular | 2.7.7.22 | SDE_RS11190 [Sde_2134] or MetaCyc_GI2M_2171_MONOMER | -
GDP-mannose:3-phosphoglycerate 3-a-D-mannosyltransferase | H(+) + 2-(alpha-D-mannosyl)-3-phosphonatoglycerate(3-) + GDP(2-) ⇌ H(+) + 3-phospho-D-glycerate + GDP-alpha-D-mannose | intracellular | 2.4.1.217 | - | -
beta-D-mannan hydrolases | H2O + 1,4-beta-D-Mannan ⇌ D-mannopyranose | intracellular | 3.2.1.25, 3.2.1.78 | SDE_RS00330 [Sde_0064] or SDE_RS19285 [Sde_3691] | -
GDP-L-fucose:NADP+ 4-oxidoreductase (3,5-epimerizing) | H(+) + GDP-4-dehydro-6-deoxy-alpha-D-mannose(2-) + NADPH ⇌ GDP-beta-L-fucose(2-) + NADP(+) | intracellular | 1.1.1.271 | fcl [Sde_2116] | -
alpha-D-mannosyl-3-phosphoglycerate phosphohydrolase | 2-(alpha-D-mannosyl)-D-glycerate + phosphate ⇌ 2-(alpha-D-mannosyl)-3-phosphonatoglycerate(3-) + H2O | intracellular | 3.1.3.70 | SDE_RS16790 [Sde_3208] or MetaCyc_GI2M_3256_MONOMER | -
R02438 | L-rhamnofuranose ⇌ L-rhamnopyranose | intracellular | - | - | -
Poly(beta-D-1,4-mannuronide) lyase | alginate ⇌ alginate | intracellular | 4.2.2.11, 4.2.2.3 | SDE_RS12960 [Sde_2478] or SDE_RS13355 [Sde_2547] or SDE_RS14855 [Sde_2839] or SDE_RS15025 [Sde_2873] or SDE_RS17140 [Sde_3274] or SDE_RS17145 [Sde_3275] or SDE_RS17195 [Sde_3285] or SDE_RS17205 [Sde_3286] | -